AGORA2 Streptococcus agalactiae GB00965: Glutamate metabolism
Organism: Streptococcus agalactiae GB00965
6 reactions and 6 genes.

1. glutamate racemase (GLUR), EC 5.1.1.3
   D-Glutamate <=> L-glutamate  (cytosol)
   Genes: 1154964.3.1793.peg

2. L-Alanine Transaminase (ALATA_L), EC 2.6.1.2
   2-Oxoglutarate + L-alanine <=> L-glutamate + Pyruvate  (cytosol)
   Genes: 1154964.3.1864.peg

3. ATP:L-glutamate 1-phosphotransferase (G1PT)
   ATP + L-glutamate + H+ <=> ADP + L-Glutamyl 1-phosphate  (cytosol)
   Genes: WP_001096752.1 or SAG0373_RS0108250

4. Glutamine Synthetase (GLNS), EC 6.3.1.2
   ATP + L-glutamate + Ammonium => ADP + L-glutamine + H+ + phosphate  (cytosol)
   Genes: 1154964.3.1619_18.peg

5. glutamate dehydrogenase (NADP) (GLUDy), EC 1.4.1.4
   L-glutamate + H2O + NADP+ <=> 2-Oxoglutarate + H+ + NADPH + Ammonium  (cytosol)
   Genes: 1154964.3.1034_8.peg

6. 1-pyrroline-5-carboxylate dehydrogenase (P5CD), EC 1.5.1.12
   1-Pyrroline-5-carboxylate + 2 H2O + NAD+ => L-glutamate + H+ + NADH  (cytosol)